Terpenoid backbone biosynthesis in Parageobacillus toebii
Subsystem of Parageobacillus_toebii_MAG_03_testmultiplegenomes (TheMEMOLab/SalmonMicrobialGenomeAtlas_SMGA), a genome-scale metabolic model of Parageobacillus toebii. It holds 13 reactions and 10 genes.

reaction | equation | compartment | EC | gene rule | PMID
DXPS: 1-deoxy-D-xylulose 5-phosphate synthase | Glyceraldehyde 3-phosphate + H+ + Pyruvate -> CO2 + 1-deoxy-D-xylulose 5-phosphate | cytosol | 2.2.1.7 | Parageobacillus_toebii_MAG_03__testmultiplegenomes.RAST.CDS.1808 | -
DXPRIr: 1-deoxy-D-xylulose reductoisomerase, reversible | 1-deoxy-D-xylulose 5-phosphate + H+ + NADPH <-> 2-C-methyl-D-erythritol 4-phosphate + NADP+ | cytosol | - | Parageobacillus_toebii_MAG_03__testmultiplegenomes.RAST.CDS.2433 | -
MEPCT: 2-C-methyl-D-erythritol 4-phosphate cytidylyltransferase | 2-C-methyl-D-erythritol 4-phosphate + CTP + H+ -> 4-(cytidine 5-diphospho)-2-C-methyl-D-erythritol + Diphosphate | cytosol | 2.7.7.60 | Parageobacillus_toebii_MAG_03__testmultiplegenomes.RAST.CDS.1342 | -
CDPMEK: 4-(cytidine 5-diphospho)-2-C-methyl-D-erythritol kinase | 4-(cytidine 5-diphospho)-2-C-methyl-D-erythritol + ATP -> 2-phospho-4-(cytidine 5-diphospho)-2-C-methyl-D-erythritol + ADP + H+ | cytosol | 2.7.1.148 | Parageobacillus_toebii_MAG_03__testmultiplegenomes.RAST.CDS.2876 | -
MECDPS: 2-C-methyl-D-erythritol 2,4-cyclodiphosphate synthase | 2-phospho-4-(cytidine 5-diphospho)-2-C-methyl-D-erythritol -> 2-C-methyl-D-erythritol 2,4-cyclodiphosphate + CMP | cytosol | 4.6.1.12 | Parageobacillus_toebii_MAG_03__testmultiplegenomes.RAST.CDS.1341 | -
MECDPDH2: 2C-methyl-D-erythritol 2,4 cyclodiphosphate dehydratase | 2-C-methyl-D-erythritol 2,4-cyclodiphosphate + NADH -> 1-hydroxy-2-methyl-2-(E)-butenyl 4-diphosphate + H2O + NAD+ | cytosol | - | - | -
DMPPS: 1-hydroxy-2-methyl-2-(E)-butenyl 4-diphosphate reductase (dmpp) | 1-hydroxy-2-methyl-2-(E)-butenyl 4-diphosphate + H+ + NADH -> Dimethylallyl diphosphate + H2O + NAD+ | cytosol | 1.17.1.2 | Parageobacillus_toebii_MAG_03__testmultiplegenomes.RAST.CDS.620 or Parageobacillus_toebii_MAG_03__testmultiplegenomes.RAST.CDS.915 | -
IPDPS2: isopentenyl-diphosphateNAD(P)+ oxidoreductase | 1-hydroxy-2-methyl-2-(E)-butenyl 4-diphosphate + H+ + NADPH -> H2O + Isopentenyl diphosphate + NADP+ | cytosol | - | Parageobacillus_toebii_MAG_03__testmultiplegenomes.RAST.CDS.915 or Parageobacillus_toebii_MAG_03__testmultiplegenomes.RAST.CDS.620 | -
GGTT: geranylgeranyltranstransferase | 2-trans,6-trans,10-trans-geranylgeranyl diphosphate(3-) + Isopentenyl diphosphate -> all-trans-Pentaprenyl diphosphate + Diphosphate | cytosol | 2.5.1.81 | Parageobacillus_toebii_MAG_03__testmultiplegenomes.RAST.CDS.787 or Parageobacillus_toebii_MAG_03__testmultiplegenomes.RAST.CDS.785 or Parageobacillus_toebii_MAG_03__testmultiplegenomes.RAST.CDS.2698 | -
PPTT: trans-pentaprenyltranstransferase | Isopentenyl diphosphate + all-trans-Pentaprenyl diphosphate -> all-trans-Hexaprenyl diphosphate + Diphosphate | cytosol | 2.5.1.- | Parageobacillus_toebii_MAG_03__testmultiplegenomes.RAST.CDS.787 or Parageobacillus_toebii_MAG_03__testmultiplegenomes.RAST.CDS.785 or Parageobacillus_toebii_MAG_03__testmultiplegenomes.RAST.CDS.2698 | -
HEXTT: trans-hexaprenyltranstransferase | all-trans-Hexaprenyl diphosphate + Isopentenyl diphosphate -> all-trans-Heptaprenyl diphosphate + Diphosphate | cytosol | 2.5.1.- | (Parageobacillus_toebii_MAG_03__testmultiplegenomes.RAST.CDS.785 and Parageobacillus_toebii_MAG_03__testmultiplegenomes.RAST.CDS.787) or Parageobacillus_toebii_MAG_03__testmultiplegenomes.RAST.CDS.2698 | -
IPDPUPT: di-trans,poly-cis-Decaprenyl-diphosphate:isopentenyl-diphosphate | 7 Isopentenyl diphosphate + trans,trans,cis-Geranylgeranyl diphosphate -> 7 Diphosphate + Undecaprenyl diphosphate | cytosol | - | - | -
PREN: prenyl transferase | Farnesyl diphosphate + 4 Isopentenyl diphosphate -> all-trans-Heptaprenyl diphosphate + 4 Diphosphate | cytosol | - | Parageobacillus_toebii_MAG_03__testmultiplegenomes.RAST.CDS.787 or Parageobacillus_toebii_MAG_03__testmultiplegenomes.RAST.CDS.785 | -

Genes: Parageobacillus_toebii_MAG_03__testmultiplegenomes.RAST.CDS.2876, Parageobacillus_toebii_MAG_03__testmultiplegenomes.RAST.CDS.620, Parageobacillus_toebii_MAG_03__testmultiplegenomes.RAST.CDS.915, Parageobacillus_toebii_MAG_03__testmultiplegenomes.RAST.CDS.2433, Parageobacillus_toebii_MAG_03__testmultiplegenomes.RAST.CDS.1808, Parageobacillus_toebii_MAG_03__testmultiplegenomes.RAST.CDS.787, Parageobacillus_toebii_MAG_03__testmultiplegenomes.RAST.CDS.785, Parageobacillus_toebii_MAG_03__testmultiplegenomes.RAST.CDS.2698, Parageobacillus_toebii_MAG_03__testmultiplegenomes.RAST.CDS.1341, Parageobacillus_toebii_MAG_03__testmultiplegenomes.RAST.CDS.1342